Model Exported from COBRA Toolbox (hongzhonglu/yeast_GEM_multi_omics_analysis): Transport [ce, erm]
Organism: Saccharomyces cerevisiae S288C
52 reactions and 1 gene.

reaction | equation | compartment | EC | gene rule | PMID
r_3869: 1-phosphatidyl-1D-myo-inositol (1-16:0, 2-16:1) transport, ER membrane-cell envelope | 1-phosphatidyl-1D-myo-inositol (1-16:0, 2-16:1) (s_3118) ⇌ 1-phosphatidyl-1D-myo-inositol (1-16:0, 2-16:1) (s_3323) | cytoplasm | - | - | -
r_3870: 1-phosphatidyl-1D-myo-inositol (1-16:1, 2-16:1) transport, ER membrane-cell envelope | 1-phosphatidyl-1D-myo-inositol (1-16:1, 2-16:1) (s_3119) ⇌ 1-phosphatidyl-1D-myo-inositol (1-16:1, 2-16:1) (s_3326) | cytoplasm | - | - | -
r_3871: 1-phosphatidyl-1D-myo-inositol (1-18:0, 2-16:1) transport, ER membrane-cell envelope | 1-phosphatidyl-1D-myo-inositol (1-18:0, 2-16:1) (s_3120) ⇌ 1-phosphatidyl-1D-myo-inositol (1-18:0, 2-16:1) (s_3328) | cytoplasm | - | - | -
r_3872: 1-phosphatidyl-1D-myo-inositol (1-18:1, 2-16:1) transport, ER membrane-cell envelope | 1-phosphatidyl-1D-myo-inositol (1-18:1, 2-16:1) (s_3121) ⇌ 1-phosphatidyl-1D-myo-inositol (1-18:1, 2-16:1) (s_3330) | cytoplasm | - | - | -
r_3873: 1-phosphatidyl-1D-myo-inositol (1-16:0, 2-18:1) transport, ER membrane-cell envelope | 1-phosphatidyl-1D-myo-inositol (1-16:0, 2-18:1) (s_3122) ⇌ 1-phosphatidyl-1D-myo-inositol (1-16:0, 2-18:1) (s_3332) | cytoplasm | - | - | -
r_3874: 1-phosphatidyl-1D-myo-inositol (1-16:1, 2-18:1) transport, ER membrane-cell envelope | 1-phosphatidyl-1D-myo-inositol (1-16:1, 2-18:1) (s_3123) ⇌ 1-phosphatidyl-1D-myo-inositol (1-16:1, 2-18:1) (s_3334) | cytoplasm | - | - | -
r_3875: 1-phosphatidyl-1D-myo-inositol (1-18:0, 2-18:1) transport, ER membrane-cell envelope | 1-phosphatidyl-1D-myo-inositol (1-18:0, 2-18:1) (s_3124) ⇌ 1-phosphatidyl-1D-myo-inositol (1-18:0, 2-18:1) (s_3336) | cytoplasm | - | - | -
r_3876: 1-phosphatidyl-1D-myo-inositol (1-18:1, 2-18:1) transport, ER membrane-cell envelope | 1-phosphatidyl-1D-myo-inositol (1-18:1, 2-18:1) (s_3125) ⇌ 1-phosphatidyl-1D-myo-inositol (1-18:1, 2-18:1) (s_3338) | cytoplasm | - | - | -
r_3877: phosphatidylcholine (1-16:0, 2-16:1) transport, ER membrane-cell envelope | phosphatidylcholine (1-16:0, 2-16:1) (s_3207) ⇌ phosphatidylcholine (1-16:0, 2-16:1) (s_3448) | cytoplasm | - | - | -
r_3878: phosphatidylcholine (1-16:1, 2-16:1) transport, ER membrane-cell envelope | phosphatidylcholine (1-16:1, 2-16:1) (s_3208) ⇌ phosphatidylcholine (1-16:1, 2-16:1) (s_3452) | cytoplasm | - | - | -
r_3879: phosphatidylcholine (1-18:0, 2-16:1) transport, ER membrane-cell envelope | phosphatidylcholine (1-18:0, 2-16:1) (s_3209) ⇌ phosphatidylcholine (1-18:0, 2-16:1) (s_3454) | cytoplasm | - | - | -
r_3880: phosphatidylcholine (1-18:1, 2-16:1) transport, ER membrane-cell envelope | phosphatidylcholine (1-18:1, 2-16:1) (s_3210) ⇌ phosphatidylcholine (1-18:1, 2-16:1) (s_3456) | cytoplasm | - | - | -
r_3881: phosphatidylcholine (1-16:0, 2-18:1) transport, ER membrane-cell envelope | phosphatidylcholine (1-16:0, 2-18:1) (s_3211) ⇌ phosphatidylcholine (1-16:0, 2-18:1) (s_3458) | cytoplasm | - | - | -
r_3882: phosphatidylcholine (1-16:1, 2-18:1) transport, ER membrane-cell envelope | phosphatidylcholine (1-16:1, 2-18:1) (s_3212) ⇌ phosphatidylcholine (1-16:1, 2-18:1) (s_3460) | cytoplasm | - | - | -
r_3883: phosphatidylcholine (1-18:0, 2-18:1) transport, ER membrane-cell envelope | phosphatidylcholine (1-18:0, 2-18:1) (s_3213) ⇌ phosphatidylcholine (1-18:0, 2-18:1) (s_3461) | cytoplasm | - | - | -
r_3884: phosphatidylcholine (1-18:1, 2-18:1) transport, ER membrane-cell envelope | phosphatidylcholine (1-18:1, 2-18:1) (s_3214) ⇌ phosphatidylcholine (1-18:1, 2-18:1) (s_3462) | cytoplasm | - | - | -
r_3893: phosphatidyl-L-serine (1-16:0, 2-16:1) transport, ER membrane-cell envelope | phosphatidyl-L-serine (1-16:0, 2-16:1) (s_3109) ⇌ phosphatidyl-L-serine (1-16:0, 2-16:1) (s_3478) | cytoplasm | - | NEO1 [YIL048W] | -
r_3894: phosphatidyl-L-serine (1-16:1, 2-16:1) transport, ER membrane-cell envelope | phosphatidyl-L-serine (1-16:1, 2-16:1) (s_3110) ⇌ phosphatidyl-L-serine (1-16:1, 2-16:1) (s_3480) | cytoplasm | - | NEO1 [YIL048W] | -
r_3895: phosphatidyl-L-serine (1-18:0, 2-16:1) transport, ER membrane-cell envelope | phosphatidyl-L-serine (1-18:0, 2-16:1) (s_3111) ⇌ phosphatidyl-L-serine (1-18:0, 2-16:1) (s_3482) | cytoplasm | - | NEO1 [YIL048W] | -
r_3896: phosphatidyl-L-serine (1-18:1, 2-16:1) transport, ER membrane-cell envelope | phosphatidyl-L-serine (1-18:1, 2-16:1) (s_3112) ⇌ phosphatidyl-L-serine (1-18:1, 2-16:1) (s_3484) | cytoplasm | - | NEO1 [YIL048W] | -
r_3897: phosphatidyl-L-serine (1-16:0, 2-18:1) transport, ER membrane-cell envelope | phosphatidyl-L-serine (1-16:0, 2-18:1) (s_3113) ⇌ phosphatidyl-L-serine (1-16:0, 2-18:1) (s_3486) | cytoplasm | - | NEO1 [YIL048W] | -
r_3898: phosphatidyl-L-serine (1-16:1, 2-18:1) transport, ER membrane-cell envelope | phosphatidyl-L-serine (1-16:1, 2-18:1) (s_3114) ⇌ phosphatidyl-L-serine (1-16:1, 2-18:1) (s_3487) | cytoplasm | - | NEO1 [YIL048W] | -
r_3899: phosphatidyl-L-serine (1-18:0, 2-18:1) transport, ER membrane-cell envelope | phosphatidyl-L-serine (1-18:0, 2-18:1) (s_3115) ⇌ phosphatidyl-L-serine (1-18:0, 2-18:1) (s_3488) | cytoplasm | - | NEO1 [YIL048W] | -
r_3900: phosphatidyl-L-serine (1-18:1, 2-18:1) transport, ER membrane-cell envelope | phosphatidyl-L-serine (1-18:1, 2-18:1) (s_3116) ⇌ phosphatidyl-L-serine (1-18:1, 2-18:1) (s_3489) | cytoplasm | - | NEO1 [YIL048W] | -
r_3901: lignoceric acid transport, cell envelope-ER membrane | lignoceric acid (s_2864) ⇌ lignoceric acid (s_2869) | cytoplasm | - | - | -
r_3902: cerotic acid transport, cell envelope-ER membrane | cerotic acid (s_2866) ⇌ cerotic acid (s_2870) | cytoplasm | - | - | -
r_3903: phosphatidate (1-16:0, 2-16:1) transport, cell envelope-ER membrane | phosphatidate (1-16:0, 2-16:1) (s_3527) ⇌ phosphatidate (1-16:0, 2-16:1) (s_2954) | cytoplasm | - | - | -
r_3904: phosphatidate (1-16:1, 2-16:1) transport, cell envelope-ER membrane | phosphatidate (1-16:1, 2-16:1) (s_3528) ⇌ phosphatidate (1-16:1, 2-16:1) (s_2956) | cytoplasm | - | - | -
r_3905: phosphatidate (1-18:0, 2-16:1) transport, cell envelope-ER membrane | phosphatidate (1-18:0, 2-16:1) (s_3529) ⇌ phosphatidate (1-18:0, 2-16:1) (s_2958) | cytoplasm | - | - | -
r_3906: phosphatidate (1-18:1, 2-16:1) transport, cell envelope-ER membrane | phosphatidate (1-18:1, 2-16:1) (s_3530) ⇌ phosphatidate (1-18:1, 2-16:1) (s_2960) | cytoplasm | - | - | -
r_3907: phosphatidate (1-16:0, 2-18:1) transport, cell envelope-ER membrane | phosphatidate (1-16:0, 2-18:1) (s_3531) ⇌ phosphatidate (1-16:0, 2-18:1) (s_2955) | cytoplasm | - | - | -
r_3908: phosphatidate (1-16:1, 2-18:1) transport, cell envelope-ER membrane | phosphatidate (1-16:1, 2-18:1) (s_3532) ⇌ phosphatidate (1-16:1, 2-18:1) (s_2957) | cytoplasm | - | - | -
r_3909: phosphatidate (1-18:0, 2-18:1) transport, cell envelope-ER membrane | phosphatidate (1-18:0, 2-18:1) (s_3533) ⇌ phosphatidate (1-18:0, 2-18:1) (s_2959) | cytoplasm | - | - | -
r_3910: phosphatidate (1-18:1, 2-18:1) transport, cell envelope-ER membrane | phosphatidate (1-18:1, 2-18:1) (s_3534) ⇌ phosphatidate (1-18:1, 2-18:1) (s_2961) | cytoplasm | - | - | -
r_3911: 1-phosphatidyl-1D-myo-inositol 4-phosphate (1-16:0, 2-16:1) transport, cell envelope-ER membrane | 1-phosphatidyl-1D-myo-inositol 4-phosphate (1-16:0, 2-16:1) (s_3325) ⇌ 1-phosphatidyl-1D-myo-inositol 4-phosphate (1-16:0, 2-16:1) (s_3584) | cytoplasm | - | - | -
r_3912: 1-phosphatidyl-1D-myo-inositol 4-phosphate (1-16:1, 2-16:1) transport, cell envelope-ER membrane | 1-phosphatidyl-1D-myo-inositol 4-phosphate (1-16:1, 2-16:1) (s_3327) ⇌ 1-phosphatidyl-1D-myo-inositol 4-phosphate (1-16:1, 2-16:1) (s_3585) | cytoplasm | - | - | -
r_3913: 1-phosphatidyl-1D-myo-inositol 4-phosphate (1-18:0, 2-16:1) transport, cell envelope-ER membrane | 1-phosphatidyl-1D-myo-inositol 4-phosphate (1-18:0, 2-16:1) (s_3329) ⇌ 1-phosphatidyl-1D-myo-inositol 4-phosphate (1-18:0, 2-16:1) (s_3586) | cytoplasm | - | - | -
r_3914: 1-phosphatidyl-1D-myo-inositol 4-phosphate (1-18:1, 2-16:1) transport, cell envelope-ER membrane | 1-phosphatidyl-1D-myo-inositol 4-phosphate (1-18:1, 2-16:1) (s_3331) ⇌ 1-phosphatidyl-1D-myo-inositol 4-phosphate (1-18:1, 2-16:1) (s_3587) | cytoplasm | - | - | -
r_3915: 1-phosphatidyl-1D-myo-inositol 4-phosphate (1-16:0, 2-18:1) transport, cell envelope-ER membrane | 1-phosphatidyl-1D-myo-inositol 4-phosphate (1-16:0, 2-18:1) (s_3333) ⇌ 1-phosphatidyl-1D-myo-inositol 4-phosphate (1-16:0, 2-18:1) (s_3588) | cytoplasm | - | - | -
r_3916: 1-phosphatidyl-1D-myo-inositol 4-phosphate (1-16:1, 2-18:1) transport, cell envelope-ER membrane | 1-phosphatidyl-1D-myo-inositol 4-phosphate (1-16:1, 2-18:1) (s_3335) ⇌ 1-phosphatidyl-1D-myo-inositol 4-phosphate (1-16:1, 2-18:1) (s_3589) | cytoplasm | - | - | -
r_3917: 1-phosphatidyl-1D-myo-inositol 4-phosphate (1-18:0, 2-18:1) transport, cell envelope-ER membrane | 1-phosphatidyl-1D-myo-inositol 4-phosphate (1-18:0, 2-18:1) (s_3337) ⇌ 1-phosphatidyl-1D-myo-inositol 4-phosphate (1-18:0, 2-18:1) (s_3590) | cytoplasm | - | - | -
r_3918: 1-phosphatidyl-1D-myo-inositol 4-phosphate (1-18:1, 2-18:1) transport, cell envelope-ER membrane | 1-phosphatidyl-1D-myo-inositol 4-phosphate (1-18:1, 2-18:1) (s_3339) ⇌ 1-phosphatidyl-1D-myo-inositol 4-phosphate (1-18:1, 2-18:1) (s_3591) | cytoplasm | - | - | -
r_3919: 1-phosphatidyl-1D-myo-inositol 4,5-bisphosphate (1-16:0, 2-16:1) transport, cell envelope-ER membrane | 1-phosphatidyl-1D-myo-inositol 4,5-bisphosphate (1-16:0, 2-16:1) (s_3408) ⇌ 1-phosphatidyl-1D-myo-inositol 4,5-bisphosphate (1-16:0, 2-16:1) (s_3608) | cytoplasm | - | - | -
r_3920: 1-phosphatidyl-1D-myo-inositol 4,5-bisphosphate (1-16:1, 2-16:1) transport, cell envelope-ER membrane | 1-phosphatidyl-1D-myo-inositol 4,5-bisphosphate (1-16:1, 2-16:1) (s_3409) ⇌ 1-phosphatidyl-1D-myo-inositol 4,5-bisphosphate (1-16:1, 2-16:1) (s_3609) | cytoplasm | - | - | -
r_3921: 1-phosphatidyl-1D-myo-inositol 4,5-bisphosphate (1-18:0, 2-16:1) transport, cell envelope-ER membrane | 1-phosphatidyl-1D-myo-inositol 4,5-bisphosphate (1-18:0, 2-16:1) (s_3410) ⇌ 1-phosphatidyl-1D-myo-inositol 4,5-bisphosphate (1-18:0, 2-16:1) (s_3610) | cytoplasm | - | - | -
r_3922: 1-phosphatidyl-1D-myo-inositol 4,5-bisphosphate (1-18:1, 2-16:1) transport, cell envelope-ER membrane | 1-phosphatidyl-1D-myo-inositol 4,5-bisphosphate (1-18:1, 2-16:1) (s_3411) ⇌ 1-phosphatidyl-1D-myo-inositol 4,5-bisphosphate (1-18:1, 2-16:1) (s_3611) | cytoplasm | - | - | -
r_3923: 1-phosphatidyl-1D-myo-inositol 4,5-bisphosphate (1-16:0, 2-18:1) transport, cell envelope-ER membrane | 1-phosphatidyl-1D-myo-inositol 4,5-bisphosphate (1-16:0, 2-18:1) (s_3412) ⇌ 1-phosphatidyl-1D-myo-inositol 4,5-bisphosphate (1-16:0, 2-18:1) (s_3612) | cytoplasm | - | - | -
r_3924: 1-phosphatidyl-1D-myo-inositol 4,5-bisphosphate (1-16:1, 2-18:1) transport, cell envelope-ER membrane | 1-phosphatidyl-1D-myo-inositol 4,5-bisphosphate (1-16:1, 2-18:1) (s_3413) ⇌ 1-phosphatidyl-1D-myo-inositol 4,5-bisphosphate (1-16:1, 2-18:1) (s_3613) | cytoplasm | - | - | -
r_3925: 1-phosphatidyl-1D-myo-inositol 4,5-bisphosphate (1-18:0, 2-18:1) transport, cell envelope-ER membrane | 1-phosphatidyl-1D-myo-inositol 4,5-bisphosphate (1-18:0, 2-18:1) (s_3414) ⇌ 1-phosphatidyl-1D-myo-inositol 4,5-bisphosphate (1-18:0, 2-18:1) (s_3614) | cytoplasm | - | - | -
r_3926: 1-phosphatidyl-1D-myo-inositol 4,5-bisphosphate (1-18:1, 2-18:1) transport, cell envelope-ER membrane | 1-phosphatidyl-1D-myo-inositol 4,5-bisphosphate (1-18:1, 2-18:1) (s_3415) ⇌ 1-phosphatidyl-1D-myo-inositol 4,5-bisphosphate (1-18:1, 2-18:1) (s_3615) | cytoplasm | - | - | -
r_3927: zymosteryl palmitoleate transport, ER membrane-cell envelope | zymosteryl palmitoleate (s_3446) ⇌ zymosteryl palmitoleate (s_3669) | cytoplasm | - | - | -
r_3928: zymosteryl oleate transport, ER membrane-cell envelope | zymosteryl oleate (s_3445) ⇌ zymosteryl oleate (s_3670) | cytoplasm | - | - | -